# Biosynthesis of cofactors - Marinomonas sp. RS-M-Aa-14
KEGG pathway mrsm01240
Organism: Marinomonas sp. RS-M-Aa-14 (Prokaryotes > Bacteria > other Gammaproteobacteria > Marinomonas)
Genes are placed on KEGG's reference pathway by orthology. The organism may not use every step.
Only part of this genome's gene assignments is listed here.
Class: Pathway map

## Reactions
  Cobalt-sirohydrochlorin => Cobalt-factor III. Cobalt-sirohydrochlorin + S-Adenosyl-L-methionine <=> Cobalt-factor III + S-Adenosyl-L-homocysteine (R05808, EC 2.1.1.151). Catalysed by precorrin-2/cobalt-factor-2 C20-methyltransferase: cobI (ACJ3XJ_09970).
  Precorrin 2 => Precorrin 3A. S-Adenosyl-L-methionine + Precorrin 2 <=> S-Adenosyl-L-homocysteine + Precorrin 3A + H+ (R03948, EC 2.1.1.130). Catalysed by precorrin-2/cobalt-factor-2 C20-methyltransferase: cobI.
  L-Glutamate => L-Glutamyl-tRNA(Glu). tRNA(Glu) + L-Glutamate + ATP <=> L-Glutamyl-tRNA(Glu) + Diphosphate + AMP (R05578, EC 6.1.1.17). Catalysed by glutamyl-tRNA synthetase: gltX (ACJ3XJ_02140).
  L-Glutamyl-tRNA(Glu) => (S)-4-Amino-5-oxopentanoate. L-Glutamyl-tRNA(Glu) + NADPH + H+ <=> (S)-4-Amino-5-oxopentanoate + tRNA(Glu) + NADP+ (R04109, EC 1.2.1.70). Catalysed by glutamyl-tRNA reductase: hemA (ACJ3XJ_12280).
  Malonyl-[acp] methyl ester => 3-Ketoglutaryl-[acp] methyl ester. Malonyl-[acp] methyl ester + Malonyl-[acyl-carrier protein] <=> 3-Ketoglutaryl-[acp] methyl ester + CO2 + Acyl-carrier protein (R10115, EC 2.3.1.41). Catalysed by 3-oxoacyl-[acyl-carrier-protein] synthase I: fabB (ACJ3XJ_14785).
  Glutaryl-[acp] methyl ester => 3-Ketopimeloyl-[acp] methyl ester. Glutaryl-[acp] methyl ester + Malonyl-[acyl-carrier protein] <=> 3-Ketopimeloyl-[acp] methyl ester + CO2 + Acyl-carrier protein (R10119, EC 2.3.1.41). Catalysed by 3-oxoacyl-[acyl-carrier-protein] synthase I: fabB.
  Thiamin monophosphate => Thiamin diphosphate. ATP + Thiamin monophosphate <=> ADP + Thiamin diphosphate (R00617, EC 2.7.4.16). Catalysed by thiamine-monophosphate kinase: thiL (ACJ3XJ_13775).
  Deamino-NAD+ => NAD+. ATP + Deamino-NAD+ + L-Glutamine + H2O <=> AMP + Diphosphate + NAD+ + L-Glutamate (R00257, EC 6.3.5.1). Catalysed by NAD+ synthase (glutamine-hydrolysing): ACJ3XJ_01860.
  Dihydrofolate <=> Tetrahydrofolate. Tetrahydrofolate + NAD+ <=> Dihydrofolate + NADH + H+ (R00936, EC 1.5.1.3). Catalysed by dihydrofolate reductase: folA (ACJ3XJ_12565).
  Dihydrofolate <=> Tetrahydrofolate. Tetrahydrofolate + NADP+ <=> Dihydrofolate + NADPH + H+ (R00939, EC 1.5.1.3). Catalysed by dihydrofolate reductase: folA.
  O-Phospho-4-hydroxy-L-threonine => 2-Amino-3-oxo-4-phosphonooxybutyrate. O-Phospho-4-hydroxy-L-threonine + NAD+ <=> 2-Amino-3-oxo-4-phosphonooxybutyrate + NADH + H+ (R05681, EC 1.1.1.262). Catalysed by 4-hydroxythreonine-4-phosphate dehydrogenase: pdxA (ACJ3XJ_11275).
  2-Amino-3-oxo-4-phosphonooxybutyrate => 3-Amino-2-oxopropyl phosphate. 2-Amino-3-oxo-4-phosphonooxybutyrate <=> 3-Amino-2-oxopropyl phosphate + CO2 (R07406, EC 1.1.1.262). Catalysed by 4-hydroxythreonine-4-phosphate dehydrogenase: pdxA.
  Orotate + 5-Phospho-alpha-D-ribose 1-diphosphate => Orotidine 5'-phosphate. Orotidine 5'-phosphate + Diphosphate <=> Orotate + 5-Phospho-alpha-D-ribose 1-diphosphate (R01870, EC 2.4.2.10). Catalysed by orotate phosphoribosyltransferase: pyrE (ACJ3XJ_18325).
  L-Glutamate => gamma-L-Glutamyl-L-cysteine. ATP + L-Glutamate + L-Cysteine <=> ADP + Orthophosphate + gamma-L-Glutamyl-L-cysteine (R00894, EC 6.3.2.2). Catalysed by glutamate---cysteine ligase: gshA (ACJ3XJ_18895).
  Chorismate => 4-Amino-4-deoxychorismate. Chorismate + L-Glutamine <=> 4-Amino-4-deoxychorismate + L-Glutamate (R01716, EC 2.6.1.85). Catalysed by para-aminobenzoate synthetase component I: pabB (ACJ3XJ_01825).
  Dihydrofolate <=> Folate. Dihydrofolate + NAD+ <=> Folate + NADH + H+ (R02235, EC 1.5.1.3). Catalysed by dihydrofolate reductase: folA.
  Folate => Tetrahydrofolate. Tetrahydrofolate + 2 NAD+ <=> Folate + 2 NADH + 2 H+ (R00937, EC 1.5.1.3). Catalysed by dihydrofolate reductase: folA.
  Folate => Tetrahydrofolate. Tetrahydrofolate + 2 NADP+ <=> Folate + 2 NADPH + 2 H+ (R00940, EC 1.5.1.3). Catalysed by dihydrofolate reductase: folA.
  Dihydrofolate <=> Folate. Dihydrofolate + NADP+ <=> Folate + NADPH + H+ (R02236, EC 1.5.1.3). Catalysed by dihydrofolate reductase: folA.
  L-Methionine => S-Adenosyl-L-methionine. Orthophosphate + Diphosphate + S-Adenosyl-L-methionine <=> ATP + L-Methionine + H2O (R00177, EC 2.5.1.6). Catalysed by S-adenosylmethionine synthetase: metK (ACJ3XJ_15190).
  7,8-Dihydrobiopterin => Tetrahydrobiopterin. Tetrahydrobiopterin + NADP+ <=> 7,8-Dihydrobiopterin + NADPH + H+ (R11765, EC 1.5.1.3). Catalysed by dihydrofolate reductase: folA.
